Methylglyoxal Metabolism in an organism or community that the file does not name
Subsystem of G61_gf (liaochen1988/Deep_learning_metabolomics_Sergei), a genome-scale metabolic model of an organism or community that the file does not name. It holds 4 reactions and 3 genes.
The model file names no subsystems; reactions are grouped by the subsystem or pathway that their identifiers have in BiGG, VMH, KEGG or MetaCyc, so a group may be only a fragment of its pathway.

1. Methylglyoxal synthase (MGSA), EC 4.2.3.3
   Dihydroxyacetone phosphate -> Methylglyoxal + Phosphate  (cytosol)
   Genes: none (spontaneous)

2. Aldose reductase (methylglyoxal) (ALR2), EC 1.1.1.-
   H+ + Methylglyoxal + NADPH -> Acetol cytosol + NADP+  (cytosol)
   Genes: GCOGNHGI_00500 or GCOGNHGI_00996

3. D-Lactaldehyde:NAD+ 1-oxidoreductase (LALDO2x), EC 1.1.1.78, 1.1.1.79
   H+ + Methylglyoxal + NADH -> D-Lactaldehyde + NAD+  (cytosol)

4. Lacaldehyde reductase (R-propane-1,2-diol forming) (LCARR), EC 1.1.1.77
   H+ + D-Lactaldehyde + NADH <-> (R)-Propane-1,2-diol + NAD+  (cytosol)
   Genes: GCOGNHGI_01464